Metabolic pathways - Lautropia mirabilis (part 4 of 7)
KEGG pathway lmir01100
Organism: Lautropia mirabilis (Prokaryotes > Bacteria > Betaproteobacteria > Lautropia)
Genes are placed on KEGG's reference pathway by orthology. The organism may not use every step.
Only part of this genome's gene assignments is listed here.

Pimeloyl-ACP biosynthesis, BioC-BioH pathway, malonyl-ACP => pimeloyl-ACP (module M00572, partly present):
Step 9: Enoylpimeloyl-[acp] methyl ester <=> Pimeloyl-[acyl-carrier protein] methyl ester. Enoylpimeloyl-[acp] methyl ester + NADPH + H+ <=> Pimeloyl-[acyl-carrier protein] methyl ester + NADP+ (R10122, EC 1.3.1.10). Catalysed by enoyl-[acyl-carrier protein] reductase I: fabI.
Step 10: Pimeloyl-[acyl-carrier protein] methyl ester <=> Pimeloyl-[acyl-carrier protein]. Reaction R09725.

Tetrahydrofolate biosynthesis, GTP => THF (module M00126, partly present):
Step 1: GTP <=> Formamidopyrimidine nucleoside triphosphate. Reaction R00428.
Step 2: Formamidopyrimidine nucleoside triphosphate <=> 2,5-Diaminopyrimidine nucleoside triphosphate. Reaction R05046.
Step 3: 2,5-Diaminopyrimidine nucleoside triphosphate <=> 2,5-Diamino-6-(5'-triphosphoryl-3',4'-trihydroxy-2'-oxopentyl)-amino-4-oxopyrimidine. Reaction R05048.
Step 4: 2,5-Diamino-6-(5'-triphosphoryl-3',4'-trihydroxy-2'-oxopentyl)-amino-4-oxopyrimidine <=> 7,8-Dihydroneopterin 3'-triphosphate. Reaction R04639.
Step 5: 7,8-Dihydroneopterin 3'-triphosphate <=> Dihydroneopterin phosphate. 7,8-Dihydroneopterin 3'-triphosphate + H2O <=> Dihydroneopterin phosphate + Diphosphate (R04638, EC 3.6.1.67). Catalysed by dihydroneopterin triphosphate diphosphatase: nudB (NCTC12852_00802).
Step 6: Dihydroneopterin phosphate <=> 7,8-Dihydroneopterin. Reaction R04621.
Step 7: 7,8-Dihydroneopterin <=> 6-(Hydroxymethyl)-7,8-dihydropterin. 7,8-Dihydroneopterin <=> Glycolaldehyde + 6-(Hydroxymethyl)-7,8-dihydropterin (R03504, EC 4.1.2.25). Catalysed by 7,8-dihydroneopterin aldolase/epimerase/oxygenase: folB (NCTC12852_01447).
Step 8: 6-(Hydroxymethyl)-7,8-dihydropterin <=> 6-Hydroxymethyl-7,8-dihydropterin diphosphate. ATP + 6-(Hydroxymethyl)-7,8-dihydropterin <=> AMP + 6-Hydroxymethyl-7,8-dihydropterin diphosphate (R03503, EC 2.7.6.3). Catalysed by 2-amino-4-hydroxy-6-hydroxymethyldihydropteridine diphosphokinase: folK (NCTC12852_01046).
Step 9: From the product of step 7: 6-(Hydroxymethyl)-7,8-dihydropterin <=> Dihydropteroate. 6-(Hydroxymethyl)-7,8-dihydropterin + 4-Aminobenzoate <=> Dihydropteroate + H2O (R03066, EC 2.5.1.15). Catalysed by dihydropteroate synthase: folP (NCTC12852_01301).
Step 10: From the product of step 8: 6-Hydroxymethyl-7,8-dihydropterin diphosphate <=> Dihydropteroate. 6-Hydroxymethyl-7,8-dihydropterin diphosphate + 4-Aminobenzoate <=> Diphosphate + Dihydropteroate (R03067, EC 2.5.1.15). Catalysed by dihydropteroate synthase: folP.
Step 11: Dihydropteroate <=> Dihydrofolate. ATP + Dihydropteroate + L-Glutamate <=> ADP + Orthophosphate + Dihydrofolate (R02237, EC 6.3.2.12, 6.3.2.17). Catalysed by dihydrofolate synthase / folylpolyglutamate synthase: folC (NCTC12852_01518).
Step 12: Dihydrofolate <=> Tetrahydrofolate. Tetrahydrofolate + NAD+ <=> Dihydrofolate + NADH + H+ (R00936, EC 1.5.1.3). Catalysed by dihydrofolate reductase: folA (NCTC12852_01449). Alternatively: Tetrahydrofolate + NADP+ <=> Dihydrofolate + NADPH + H+ (R00939, EC 1.5.1.3). Catalysed by dihydrofolate reductase: folA.

Cobalamin biosynthesis, cobyrinate a,c-diamide => cobalamin (module M00122, partly present):
Step 1: Cob(II)yrinate a,c diamide <=> Adenosyl cobyrinate a,c diamide. 2 ATP + 2 Cob(II)yrinate a,c diamide + [Reduced NADPH---hemoprotein reductase] <=> 2 Triphosphate + 2 Adenosyl cobyrinate a,c diamide + [Oxidized NADPH---hemoprotein reductase] (R12184, EC 2.5.1.17). Catalysed by cob(I)alamin adenosyltransferase: btuR (NCTC12852_02418).
Step 2: Adenosyl cobyrinate a,c diamide <=> Adenosyl cobyrinate hexaamide. Adenosyl cobyrinate a,c diamide + 4 L-Glutamine + 4 ATP + 4 H2O <=> Adenosyl cobyrinate hexaamide + 4 L-Glutamate + 4 Orthophosphate + 4 ADP (R05225, EC 6.3.5.10). Catalysed by adenosylcobyric acid synthase: cobQ (NCTC12852_02417).
Step 3: Adenosyl cobyrinate hexaamide <=> Adenosyl cobinamide. ATP + Adenosyl cobyrinate hexaamide + (R)-1-Aminopropan-2-ol <=> ADP + Orthophosphate + Adenosyl cobinamide (R07302, EC 6.3.1.10). Catalysed by adenosylcobinamide-phosphate synthase: NCTC12852_01765.
Step 4: Adenosyl cobinamide <=> Adenosyl cobinamide phosphate. Reaction R05221 or R06558.
- Alternative to steps 3-4: Adenosyl cobyrinate hexaamide <=> Adenosyl cobinamide phosphate. Adenosyl cobyrinate hexaamide + D-1-Aminopropan-2-ol O-phosphate + ATP <=> Adenosyl cobinamide phosphate + ADP + Orthophosphate (R06529, EC 6.3.1.10). Catalysed by adenosylcobinamide-phosphate synthase: NCTC12852_01765.
Step 5: Adenosyl cobinamide phosphate <=> Adenosine-GDP-cobinamide. Reaction R05222.
Step 6: New starting compound: Dimethylbenzimidazole <=> N1-(5-Phospho-alpha-D-ribosyl)-5,6-dimethylbenzimidazole. Nicotinate D-ribonucleotide + Dimethylbenzimidazole <=> Nicotinate + N1-(5-Phospho-alpha-D-ribosyl)-5,6-dimethylbenzimidazole + H+ (R04148, EC 2.4.2.21). Catalysed by nicotinate-nucleotide--dimethylbenzimidazole phosphoribosyltransferase: cobT (NCTC12852_02416).
Step 7: N1-(5-Phospho-alpha-D-ribosyl)-5,6-dimethylbenzimidazole <=> alpha-Ribazole. N1-(5-Phospho-alpha-D-ribosyl)-5,6-dimethylbenzimidazole + H2O <=> alpha-Ribazole + Orthophosphate (R04594, EC 3.1.3.73). Catalysed by alpha-ribazole phosphatase: NCTC12852_02414.
Step 8: Adenosine-GDP-cobinamide + alpha-Ribazole <=> Cobamide coenzyme. Cobamide coenzyme + GMP <=> Adenosine-GDP-cobinamide + alpha-Ribazole (R05223, EC 2.7.8.26). Catalysed by adenosylcobinamide-GDP ribazoletransferase: NCTC12852_02415.

C5 isoprenoid biosynthesis, non-mevalonate pathway (module M00096, partly present):
Step 1: D-Glyceraldehyde 3-phosphate + Pyruvate <=> 1-Deoxy-D-xylulose 5-phosphate. Pyruvate + D-Glyceraldehyde 3-phosphate <=> 1-Deoxy-D-xylulose 5-phosphate + CO2 (R05636, EC 2.2.1.7). Catalysed by 1-deoxy-D-xylulose-5-phosphate synthase: dxs (NCTC12852_02253).
Step 2: 1-Deoxy-D-xylulose 5-phosphate <=> 2-C-Methyl-D-erythritol 4-phosphate. 2-C-Methyl-D-erythritol 4-phosphate + NADP+ <=> 1-Deoxy-D-xylulose 5-phosphate + NADPH + H+ (R05688, EC 1.1.1.267). Catalysed by 1-deoxy-D-xylulose-5-phosphate reductoisomerase: dxr (NCTC12852_01660).
Step 3: 2-C-Methyl-D-erythritol 4-phosphate <=> 4-(Cytidine 5'-diphospho)-2-C-methyl-D-erythritol. 2-C-Methyl-D-erythritol 4-phosphate + CTP <=> 4-(Cytidine 5'-diphospho)-2-C-methyl-D-erythritol + Diphosphate (R05633, EC 2.7.7.60). Catalysed by 2-C-methyl-D-erythritol 4-phosphate cytidylyltransferase: ispD (NCTC12852_01843).
Step 4: 4-(Cytidine 5'-diphospho)-2-C-methyl-D-erythritol <=> 2-Phospho-4-(cytidine 5'-diphospho)-2-C-methyl-D-erythritol. Reaction R05634.
Step 5: 2-Phospho-4-(cytidine 5'-diphospho)-2-C-methyl-D-erythritol <=> 2-C-Methyl-D-erythritol 2,4-cyclodiphosphate. 2-Phospho-4-(cytidine 5'-diphospho)-2-C-methyl-D-erythritol <=> 2-C-Methyl-D-erythritol 2,4-cyclodiphosphate + CMP (R05637, EC 4.6.1.12). Catalysed by 2-C-methyl-D-erythritol 2,4-cyclodiphosphate synthase: ispF (NCTC12852_01844).
Step 6: 2-C-Methyl-D-erythritol 2,4-cyclodiphosphate <=> 1-Hydroxy-2-methyl-2-butenyl 4-diphosphate. 2-C-Methyl-D-erythritol 2,4-cyclodiphosphate + 2 Reduced ferredoxin <=> 1-Hydroxy-2-methyl-2-butenyl 4-diphosphate + H2O + 2 Oxidized ferredoxin (R08689, EC 1.17.7.1). Catalysed by (E)-4-hydroxy-3-methylbut-2-enyl-diphosphate synthase: ispG (NCTC12852_01741). Alternatively: 1-Hydroxy-2-methyl-2-butenyl 4-diphosphate + H2O + Oxidized flavodoxin <=> 2-C-Methyl-D-erythritol 2,4-cyclodiphosphate + Reduced flavodoxin (R10859, EC 1.17.7.3). Catalysed by (E)-4-hydroxy-3-methylbut-2-enyl-diphosphate synthase: ispG.
Step 7: 1-Hydroxy-2-methyl-2-butenyl 4-diphosphate <=> Isopentenyl diphosphate. 1-Hydroxy-2-methyl-2-butenyl 4-diphosphate + 2 Reduced ferredoxin + 2 H+ <=> Isopentenyl diphosphate + 2 Oxidized ferredoxin + H2O (R05884, EC 1.17.7.4). Catalysed by 4-hydroxy-3-methylbut-2-en-1-yl diphosphate reductase: ispH (NCTC12852_02236).
Step 8: Isopentenyl diphosphate <=> Dimethylallyl diphosphate. Reaction R01123.

Ubiquinone biosynthesis, O2-independent, prokaryotes, chorismate (+ polyprenyl-PP) => ubiquinol (module M00989, partly present):
Step 1: Chorismate <=> 4-Hydroxybenzoate. Reaction R01302.
Step 2: 4-Hydroxybenzoate + all-trans-Polyprenyl diphosphate <=> 4-Hydroxy-3-polyprenylbenzoate. all-trans-Polyprenyl diphosphate + 4-Hydroxybenzoate <=> 4-Hydroxy-3-polyprenylbenzoate + Diphosphate (R05000, EC 2.5.1.39). Catalysed by 4-hydroxybenzoate polyprenyltransferase: ubiA (NCTC12852_02304).
Step 3: 4-Hydroxy-3-polyprenylbenzoate <=> 2-Polyprenylphenol. 2-Polyprenylphenol + CO2 <=> 4-Hydroxy-3-polyprenylbenzoate (R04985, EC 4.1.1.98). Catalysed by 4-hydroxy-3-polyprenylbenzoate decarboxylase: ubiD (NCTC12852_02388); flavin prenyltransferase: bsdB (NCTC12852_00114).
Step 4: 2-Polyprenylphenol <=> 2-Polyprenyl-6-hydroxyphenol. 2-Polyprenylphenol + Prephenate + Acceptor <=> 2-Polyprenyl-6-hydroxyphenol + Phenylpyruvate + CO2 + Reduced acceptor (R13439, EC 1.97.1.15). Catalysed by 2-(all-trans-polyprenyl)phenol 6-hydroxylase (prephenate) UbiU: yhbU (NCTC12852_02223); 2-(all-trans-polyprenyl)phenol 6-hydroxylase (prephenate) UbiV: NCTC12852_02224.
Step 5: 2-Polyprenyl-6-hydroxyphenol <=> 2-Polyprenyl-6-methoxyphenol. 2-Polyprenyl-6-hydroxyphenol + S-Adenosyl-L-methionine <=> 2-Polyprenyl-6-methoxyphenol + S-Adenosyl-L-homocysteine (R08769, EC 2.1.1.222). Catalysed by 2-polyprenyl-6-hydroxyphenyl methylase / 3-demethylubiquinone-9 3-methyltransferase: ubiG (NCTC12852_01215).
Step 6: 2-Polyprenyl-6-methoxyphenol <=> 2-Methoxy-6-all-trans-polyprenyl-1,4-benzoquinol. 2-Polyprenyl-6-methoxyphenol + Prephenate + Acceptor <=> 2-Methoxy-6-all-trans-polyprenyl-1,4-benzoquinol + Phenylpyruvate + CO2 + Reduced acceptor (R13440, EC 1.97.1.15). Catalysed by 2-(all-trans-polyprenyl)phenol 6-hydroxylase (prephenate) UbiU: yhbU; 2-(all-trans-polyprenyl)phenol 6-hydroxylase (prephenate) UbiV: NCTC12852_02224.
Step 7: 2-Methoxy-6-all-trans-polyprenyl-1,4-benzoquinol <=> 5-Methoxy-2-methyl-3-(all-trans-polyprenyl)benzene-1,4-diol. S-Adenosyl-L-methionine + 2-Methoxy-6-all-trans-polyprenyl-1,4-benzoquinol <=> S-Adenosyl-L-homocysteine + 5-Methoxy-2-methyl-3-(all-trans-polyprenyl)benzene-1,4-diol (R09737, EC 2.1.1.201). Catalysed by demethylmenaquinone methyltransferase / 2-methoxy-6-polyprenyl-1,4-benzoquinol methylase: ubiE (NCTC12852_00094).
Step 8: 5-Methoxy-2-methyl-3-(all-trans-polyprenyl)benzene-1,4-diol <=> 3-Demethylubiquinol. 5-Methoxy-2-methyl-3-(all-trans-polyprenyl)benzene-1,4-diol + Prephenate + Acceptor <=> 3-Demethylubiquinol + Phenylpyruvate + CO2 + Reduced acceptor (R13441, EC 1.97.1.15). Catalysed by 2-(all-trans-polyprenyl)phenol 6-hydroxylase (prephenate) UbiU: yhbU; 2-(all-trans-polyprenyl)phenol 6-hydroxylase (prephenate) UbiV: NCTC12852_02224.
Step 9: 3-Demethylubiquinol <=> Ubiquinol. S-Adenosyl-L-methionine + 3-Demethylubiquinol <=> S-Adenosyl-L-homocysteine + Ubiquinol (R12657, EC 2.1.1.64). Catalysed by 2-polyprenyl-6-hydroxyphenyl methylase / 3-demethylubiquinone-9 3-methyltransferase: ubiG.

De novo pyrimidine biosynthesis, glutamine (+ PRPP) => UMP (module M00051, partly present):
Step 1: L-Glutamine <=> Carbamoyl phosphate. 2 ATP + L-Glutamine + HCO3- + H2O <=> 2 ADP + Orthophosphate + L-Glutamate + Carbamoyl phosphate (R00575, EC 6.3.5.5). Catalysed by carbamoyl-phosphate synthase large subunit: carB (NCTC12852_01295); carbamoyl-phosphate synthase small subunit: carA (NCTC12852_01294).
Step 2: Carbamoyl phosphate <=> N-Carbamoyl-L-aspartate. Carbamoyl phosphate + L-Aspartate <=> Orthophosphate + N-Carbamoyl-L-aspartate (R01397, EC 2.1.3.2). Catalysed by aspartate carbamoyltransferase catalytic subunit: pyrB (NCTC12852_02549).
Step 3: N-Carbamoyl-L-aspartate <=> (S)-Dihydroorotate. (S)-Dihydroorotate + H2O <=> N-Carbamoyl-L-aspartate (R01993, EC 3.5.2.3). Catalysed by dihydroorotase: pyrC_1 (NCTC12852_00808), pyrC_2 (NCTC12852_02548).
Step 4: (S)-Dihydroorotate <=> Orotate. (S)-Dihydroorotate + Quinone <=> Orotate + Hydroquinone (R01868, EC 1.3.5.2). Catalysed by dihydroorotate dehydrogenase: pyrD (NCTC12852_01372).
Step 5: Orotate + 5-Phospho-alpha-D-ribose 1-diphosphate <=> Orotidine 5'-phosphate. Orotidine 5'-phosphate + Diphosphate <=> Orotate + 5-Phospho-alpha-D-ribose 1-diphosphate (R01870, EC 2.4.2.10). Catalysed by orotate phosphoribosyltransferase: pyrE (NCTC12852_00368).
Step 6: Orotidine 5'-phosphate <=> UMP. Orotidine 5'-phosphate <=> UMP + CO2 (R00965, EC 4.1.1.23). Catalysed by orotidine-5'-phosphate decarboxylase: NCTC12852_02410.

Pyridoxal phosphate biosynthesis, erythrose-4P => pyridoxal-P (module M00124, partly present):
Step 1: D-Erythrose 4-phosphate <=> 4-Phospho-D-erythronate. Reaction R01825.
Step 2: 4-Phospho-D-erythronate <=> 2-Oxo-3-hydroxy-4-phosphobutanoate. Reaction R04210.
Step 3: 2-Oxo-3-hydroxy-4-phosphobutanoate <=> O-Phospho-4-hydroxy-L-threonine. O-Phospho-4-hydroxy-L-threonine + 2-Oxoglutarate <=> 2-Oxo-3-hydroxy-4-phosphobutanoate + L-Glutamate (R05085, EC 2.6.1.52). Catalysed by phosphoserine aminotransferase: serC.
Step 4: O-Phospho-4-hydroxy-L-threonine <=> 2-Amino-3-oxo-4-phosphonooxybutyrate. O-Phospho-4-hydroxy-L-threonine + NAD+ <=> 2-Amino-3-oxo-4-phosphonooxybutyrate + NADH + H+ (R05681, EC 1.1.1.262). Catalysed by 4-hydroxythreonine-4-phosphate dehydrogenase: pdxA2 (NCTC12852_00605).
Step 5: 2-Amino-3-oxo-4-phosphonooxybutyrate <=> 3-Amino-2-oxopropyl phosphate. 2-Amino-3-oxo-4-phosphonooxybutyrate <=> 3-Amino-2-oxopropyl phosphate + CO2 (R07406, EC 1.1.1.262). Catalysed by 4-hydroxythreonine-4-phosphate dehydrogenase: pdxA2.
Step 6: 3-Amino-2-oxopropyl phosphate <=> Pyridoxine phosphate. 3-Amino-2-oxopropyl phosphate + 1-Deoxy-D-xylulose 5-phosphate <=> Pyridoxine phosphate + Orthophosphate + 2 H2O (R05838, EC 2.6.99.2). Catalysed by pyridoxine 5-phosphate synthase: pdxJ (NCTC12852_01963).
Step 7: Pyridoxine phosphate <=> Pyridoxal phosphate. Pyridoxine phosphate + Oxygen <=> Hydrogen peroxide + Pyridoxal phosphate (R00278, EC 1.4.3.5). Catalysed by pyridoxamine 5'-phosphate oxidase: pdxH (NCTC12852_00556).

Denitrification, nitrate => nitrogen (module M00529, partly present):
Step 1: Nitrate <=> Nitrite. Nitrite + Acceptor + H2O <=> Nitrate + Reduced acceptor (R00798, EC 1.7.99.-). Catalysed by nitrate reductase / nitrite oxidoreductase, alpha subunit: narG (NCTC12852_00855); nitrate reductase / nitrite oxidoreductase, beta subunit: narH (NCTC12852_00856); nitrate reductase gamma subunit: narI (NCTC12852_00858).
Step 2: Nitrite <=> Nitric oxide. Nitric oxide + H2O + Ferricytochrome c <=> Nitrite + Ferrocytochrome c + H+ (R00783, EC 1.7.2.1). Catalysed by nitrite reductase (NO-forming): nirK (NCTC12852_01210). Alternatively: Nitric oxide + H2O + Oxidized azurin <=> Nitrite + Reduced azurin + H+ (R00785, EC 1.7.2.1). Catalysed by nitrite reductase (NO-forming): nirK.
Step 3: Nitric oxide <=> Nitrous oxide. 2 Nitric oxide + 2 Ferrocytochrome c + 2 H+ <=> Nitrous oxide + 2 Ferricytochrome c + H2O (R00294, EC 1.7.2.5). Catalysed by nitric oxide reductase subunit B: norB_1 (NCTC12852_00898).
Step 4: Nitrous oxide <=> Nitrogen. Nitrogen + 2 Ferricytochrome c + H2O <=> Nitrous oxide + 2 Ferrocytochrome c + 2 H+ (R02804, EC 1.7.2.4). Catalysed by nitrous-oxide reductase: nosZ (NCTC12852_00031).

Methylcitrate cycle (module M00982, partly present):
Step 1: Oxaloacetate + Propanoyl-CoA <=> 2-Methylcitrate. Reaction R00931.
Step 2: 2-Methylcitrate <=> 2-Methyl-trans-aconitate. Reaction R11263.
Step 3: 2-Methyl-trans-aconitate <=> (Z)-But-2-ene-1,2,3-tricarboxylate. Reaction R11264.
Step 4: (Z)-But-2-ene-1,2,3-tricarboxylate <=> (2S,3R)-3-Hydroxybutane-1,2,3-tricarboxylate. (2S,3R)-3-Hydroxybutane-1,2,3-tricarboxylate <=> (Z)-But-2-ene-1,2,3-tricarboxylate + H2O (R04425, EC 4.2.1.99). Catalysed by aconitate hydratase 2 / 2-methylisocitrate dehydratase: acnB; aconitate hydratase A / 2-methylisocitrate dehydratase: acn.
Step 5: (2S,3R)-3-Hydroxybutane-1,2,3-tricarboxylate <=> Succinate. (2S,3R)-3-Hydroxybutane-1,2,3-tricarboxylate <=> Pyruvate + Succinate (R00409, EC 4.1.3.30). Catalysed by isocitrate/methylisocitrate lyase: aceA.
Step 6: Succinate <=> Fumarate. Reaction R02164 (sdhA, sdhB, sdhC, sdhD, frdA, frdB, frdC, frdD), as in step 8 of module M00009.
Step 7: Fumarate <=> (S)-Malate. Reaction R01082 (fumC), as in step 9 of module M00009.
Step 8: (S)-Malate <=> Oxaloacetate. Reaction R00342 (mdh), as in step 10 of module M00009.

Adenine ribonucleotide degradation, AMP => Urate (module M00958, partly present):
Step 1: AMP <=> IMP. Reaction R00181.
Step 2: IMP <=> Inosine. IMP + H2O <=> Inosine + Orthophosphate (R01126, EC 3.1.3.5). Catalysed by 5'-nucleotidase: NCTC12852_02141; 5'/3'-nucleotidase: surE (NCTC12852_01732).
Step 3: From the substrate of step 1: AMP <=> Adenosine. AMP + H2O <=> Adenosine + Orthophosphate (R00183, EC 3.1.3.5). Catalysed by 5'-nucleotidase: NCTC12852_02141; 5'/3'-nucleotidase: surE.
Step 4: Adenosine <=> Inosine. Adenosine + H2O <=> Inosine + Ammonia (R01560, EC 3.5.4.4). Catalysed by purine-nucleoside/S-methyl-5'-thioadenosine phosphorylase / adenosine deaminase: yfiH (NCTC12852_01827).
Step 5: Inosine <=> Hypoxanthine. Inosine + Orthophosphate <=> Hypoxanthine + alpha-D-Ribose 1-phosphate (R01863, EC 2.4.2.1). Catalysed by purine-nucleoside/S-methyl-5'-thioadenosine phosphorylase / adenosine deaminase: yfiH.
Step 6: Hypoxanthine <=> Xanthine. Reaction R01768 or R01769.
Step 7: Xanthine <=> Urate. Reaction R02103 or R02107.

PreQ1 biosynthesis, GTP => 7-Aminomethyl-7-deazaguanine (module M00988, partly present):
Step 1: GTP <=> Formamidopyrimidine nucleoside triphosphate. Reaction R00428.
Step 2: Formamidopyrimidine nucleoside triphosphate <=> 2,5-Diaminopyrimidine nucleoside triphosphate. Reaction R05046.
Step 3: 2,5-Diaminopyrimidine nucleoside triphosphate <=> 2,5-Diamino-6-(5'-triphosphoryl-3',4'-trihydroxy-2'-oxopentyl)-amino-4-oxopyrimidine. Reaction R05048.
Step 4: 2,5-Diamino-6-(5'-triphosphoryl-3',4'-trihydroxy-2'-oxopentyl)-amino-4-oxopyrimidine <=> 7,8-Dihydroneopterin 3'-triphosphate. Reaction R04639.
Step 5: 7,8-Dihydroneopterin 3'-triphosphate <=> 6-Carboxy-5,6,7,8-tetrahydropterin. 7,8-Dihydroneopterin 3'-triphosphate + H2O <=> 6-Carboxy-5,6,7,8-tetrahydropterin + Acetaldehyde + Triphosphate (R09959, EC 4.1.2.50). Catalysed by 6-pyruvoyltetrahydropterin/6-carboxytetrahydropterin synthase: NCTC12852_00338.
Step 6: 6-Carboxy-5,6,7,8-tetrahydropterin <=> 7-Carboxy-7-carbaguanine. 6-Carboxy-5,6,7,8-tetrahydropterin <=> 7-Carboxy-7-carbaguanine + Ammonia (R10002, EC 4.3.99.3). Catalysed by 7-carboxy-7-deazaguanine synthase: queE (NCTC12852_00339).
Step 7: 7-Carboxy-7-carbaguanine <=> 7-Cyano-7-carbaguanine. 2 ATP + Ammonia + 7-Carboxy-7-carbaguanine <=> 2 AMP + 2 Diphosphate + 7-Cyano-7-carbaguanine (R09978, EC 6.3.4.20). Catalysed by 7-cyano-7-deazaguanine synthase: queC (NCTC12852_00337).
Step 8: 7-Cyano-7-carbaguanine <=> 7-Aminomethyl-7-carbaguanine. 7-Aminomethyl-7-carbaguanine + 2 NADP+ <=> 7-Cyano-7-carbaguanine + 2 NADPH + 2 H+ (R07605, EC 1.7.1.13). Catalysed by 7-cyano-7-deazaguanine reductase: queF (NCTC12852_00431).

GABA (gamma-Aminobutyrate) shunt (module M00027, partly present):
Step 1: L-Glutamate <=> 4-Aminobutanoate. Reaction R00261.
Step 2: 4-Aminobutanoate <=> Succinate semialdehyde. 4-Aminobutanoate + 2-Oxoglutarate <=> Succinate semialdehyde + L-Glutamate (R01648, EC 2.6.1.19). Catalysed by 4-aminobutyrate aminotransferase: puuE (NCTC12852_01306).
Step 3: Succinate semialdehyde <=> Succinate. Succinate semialdehyde + NAD+ + H2O <=> Succinate + NADH + H+ (R00713, EC 1.2.1.16). Catalysed by succinate-semialdehyde dehydrogenase / glutarate-semialdehyde dehydrogenase: gabD (NCTC12852_00232), gabD1 (NCTC12852_01895). Alternatively: Succinate semialdehyde + NADP+ + H2O <=> Succinate + NADPH + H+ (R00714, EC 1.2.1.16, 1.2.1.79). Catalysed by succinate-semialdehyde dehydrogenase / glutarate-semialdehyde dehydrogenase: gabD, gabD1.

Isoleucine biosynthesis, pyruvate => 2-oxobutanoate (module M00535, partly present):
Step 1: Pyruvate <=> (R)-2-Methylmalate. Reaction R07399.
Step 2: (R)-2-Methylmalate <=> 2-Methylmaleate. (R)-2-Methylmalate <=> 2-Methylmaleate + H2O (R03896, EC 4.2.1.35). Catalysed by 3-isopropylmalate/(R)-2-methylmalate dehydratase large subunit: leuC; 3-isopropylmalate/(R)-2-methylmalate dehydratase small subunit: leuD1.
Step 3: 2-Methylmaleate <=> D-erythro-3-Methylmalate. 2-Methylmaleate + H2O <=> D-erythro-3-Methylmalate (R03898, EC 4.2.1.35). Catalysed by 3-isopropylmalate/(R)-2-methylmalate dehydratase large subunit: leuC; 3-isopropylmalate/(R)-2-methylmalate dehydratase small subunit: leuD1.
Step 4: D-erythro-3-Methylmalate <=> 2-Oxobutanoate. 2-Oxobutanoate + CO2 + NADH + H+ <=> D-erythro-3-Methylmalate + NAD+ (R00994, EC 1.1.1.85). Catalysed by 3-isopropylmalate dehydrogenase: leuB.

Thiamine biosynthesis, archaea, AIR (+ NAD+) => TMP/TPP (module M00896, partly present):
Step 1: Glycine + NAD+ <=> ADP-5-ethyl-4-methylthiazole-2-carboxylate. Reaction R12026.
Step 2: ADP-5-ethyl-4-methylthiazole-2-carboxylate <=> 2-(2-Carboxy-4-methylthiazol-5-yl)ethyl phosphate. Reaction R10711.
Step 3: New starting compound: Aminoimidazole ribotide <=> 4-Amino-2-methyl-5-(phosphooxymethyl)pyrimidine. Reaction R03472.
Step 4: 4-Amino-2-methyl-5-(phosphooxymethyl)pyrimidine <=> 4-Amino-5-hydroxymethyl-2-methylpyrimidine diphosphate. ATP + 4-Amino-2-methyl-5-(phosphooxymethyl)pyrimidine <=> ADP + 4-Amino-5-hydroxymethyl-2-methylpyrimidine diphosphate (R04509, EC 2.7.4.7). Catalysed by hydroxymethylpyrimidine/phosphomethylpyrimidine kinase: thiD_1 (NCTC12852_02524), thiD_2 (NCTC12852_02525).
Step 5: 4-Amino-5-hydroxymethyl-2-methylpyrimidine diphosphate + 2-(2-Carboxy-4-methylthiazol-5-yl)ethyl phosphate <=> Thiamin monophosphate. 4-Amino-5-hydroxymethyl-2-methylpyrimidine diphosphate + 2-(2-Carboxy-4-methylthiazol-5-yl)ethyl phosphate <=> Thiamin monophosphate + Diphosphate + CO2 (R10712, EC 2.5.1.3). Catalysed by thiamine-phosphate pyrophosphorylase: thiE (NCTC12852_02560).
Step 6: Thiamin monophosphate <=> Thiamin diphosphate. ATP + Thiamin monophosphate <=> ADP + Thiamin diphosphate (R00617, EC 2.7.4.16). Catalysed by thiamine-monophosphate kinase: thiL (NCTC12852_02572).

Thiamine salvage pathway, HMP/HET => TMP (module M00899, partly present):
Step 1: 5-(2-Hydroxyethyl)-4-methylthiazole <=> 4-Methyl-5-(2-phosphooxyethyl)thiazole. Reaction R04448.
Step 2: New starting compound: 4-Amino-5-hydroxymethyl-2-methylpyrimidine <=> 4-Amino-2-methyl-5-(phosphooxymethyl)pyrimidine. ATP + 4-Amino-5-hydroxymethyl-2-methylpyrimidine <=> ADP + 4-Amino-2-methyl-5-(phosphooxymethyl)pyrimidine (R03471, EC 2.7.1.49). Catalysed by hydroxymethylpyrimidine/phosphomethylpyrimidine kinase: thiD_1, thiD_2.
Step 3: 4-Amino-2-methyl-5-(phosphooxymethyl)pyrimidine <=> 4-Amino-5-hydroxymethyl-2-methylpyrimidine diphosphate. Reaction R04509 (thiD_1, thiD_2), as in step 4 of module M00896.
Step 4: 4-Amino-5-hydroxymethyl-2-methylpyrimidine diphosphate + 4-Methyl-5-(2-phosphooxyethyl)thiazole <=> Thiamin monophosphate. 4-Amino-5-hydroxymethyl-2-methylpyrimidine diphosphate + 4-Methyl-5-(2-phosphooxyethyl)thiazole <=> Diphosphate + Thiamin monophosphate (R03223, EC 2.5.1.3). Catalysed by thiamine-phosphate pyrophosphorylase: thiE.

UDP-MurNAc biosynthesis, anhMurNAc => UDP-MurNAc (module M00996, partly present):
Step 1: 1,6-Anhydro-N-acetyl-beta-muramate <=> N-Acetylmuramic acid 6-phosphate. ATP + 1,6-Anhydro-N-acetyl-beta-muramate + H2O <=> ADP + N-Acetylmuramic acid 6-phosphate (R12755, EC 2.7.1.170). Catalysed by anhydro-N-acetylmuramic acid kinase: anmK (NCTC12852_02583).
Step 2: N-Acetylmuramic acid 6-phosphate <=> N-Acetylmuramate. N-Acetylmuramic acid 6-phosphate + H2O <=> N-Acetylmuramate + Orthophosphate (R11785, EC 3.1.3.105). Catalysed by N-acetyl-D-muramate 6-phosphate phosphatase: gph_2 (NCTC12852_01214).
Step 3: N-Acetylmuramate <=> N-Acetylmuramic acid alpha-1-phosphate. N-Acetylmuramate + ATP <=> N-Acetylmuramic acid alpha-1-phosphate + ADP (R11024, EC 2.7.1.221). Catalysed by N-acetylmuramate 1-kinase: NCTC12852_02454.
Step 4: N-Acetylmuramic acid alpha-1-phosphate <=> UDP-N-acetylmuramate. Reaction R11025.

C10-C20 isoprenoid biosynthesis, bacteria (module M00364, partly present):
Step 1: Dimethylallyl diphosphate + Isopentenyl diphosphate <=> Geranyl diphosphate. Dimethylallyl diphosphate + Isopentenyl diphosphate <=> Diphosphate + Geranyl diphosphate (R01658, EC 2.5.1.1). Catalysed by farnesyl diphosphate synthase: ispA (NCTC12852_02254).
Step 2: Geranyl diphosphate + Isopentenyl diphosphate <=> trans,trans-Farnesyl diphosphate. Geranyl diphosphate + Isopentenyl diphosphate <=> Diphosphate + trans,trans-Farnesyl diphosphate (R02003, EC 2.5.1.10). Catalysed by farnesyl diphosphate synthase: ispA.
Step 3: trans,trans-Farnesyl diphosphate + Isopentenyl diphosphate <=> Geranylgeranyl diphosphate. Reaction R02061.

Methionine degradation (module M00035, partly present):
Step 1: L-Methionine <=> S-Adenosyl-L-methionine. Orthophosphate + Diphosphate + S-Adenosyl-L-methionine <=> ATP + L-Methionine + H2O (R00177, EC 2.5.1.6). Catalysed by S-adenosylmethionine synthetase: metK (NCTC12852_00328).
Step 2: S-Adenosyl-L-methionine <=> S-Adenosyl-L-homocysteine. Reaction R04858.
Step 3: S-Adenosyl-L-homocysteine <=> L-Homocysteine. S-Adenosyl-L-homocysteine + H2O <=> Adenosine + L-Homocysteine (R00192, EC 3.13.2.1). Catalysed by adenosylhomocysteinase: ahcY (NCTC12852_00329).
Step 4: L-Serine + L-Homocysteine <=> L-Cystathionine. Reaction R01290.

Glycogen degradation, glycogen => glucose-6P (module M00855, partly present):
Step 1: Starch <=> D-Glucose 1-phosphate. Starch + Orthophosphate <=> Amylose + D-Glucose 1-phosphate (R02111, EC 2.4.1.1). Catalysed by glycogen phosphorylase: malP (NCTC12852_00699); 4-alpha-glucanotransferase: malQ (NCTC12852_00697).
Step 2: D-Glucose 1-phosphate <=> D-Glucose 6-phosphate (R08639, EC 5.4.2.2). Catalysed by phosphoglucomutase: pgm (NCTC12852_01769); phosphomannomutase / phosphoglucomutase: algC.

Guanine ribonucleotide degradation, GMP => Urate (module M00959, partly present):
Step 1: GMP <=> Guanosine. GMP + H2O <=> Guanosine + Orthophosphate (R01227, EC 3.1.3.5). Catalysed by 5'-nucleotidase: NCTC12852_02141; 5'/3'-nucleotidase: surE.
Step 2: Guanosine <=> Guanine. Guanosine + Orthophosphate <=> Guanine + alpha-D-Ribose 1-phosphate (R02147, EC 2.4.2.1). Catalysed by purine-nucleoside/S-methyl-5'-thioadenosine phosphorylase / adenosine deaminase: yfiH.
Step 3: Guanine <=> Xanthine. Reaction R01676.
Step 4: Xanthine <=> Urate. Reaction R02103 or R02107.

UDP-Xyl/L-Ara biosynthesis, UDP-Glc => UDP-Xyl => UDP-L-Ala (module M00997, partly present):
Step 1: UDP-glucose <=> UDP-glucuronate. UDP-glucose + H2O + 2 NAD+ <=> UDP-glucuronate + 2 NADH + 2 H+ (R00286, EC 1.1.1.22). Catalysed by UDPglucose 6-dehydrogenase: tuaD_2 (NCTC12852_00610), tuaD_3 (NCTC12852_01087).
Step 2: UDP-glucuronate <=> UDP-D-xylose. UDP-glucuronate <=> UDP-D-xylose + CO2 (R01384, EC 4.1.1.35). Catalysed by UDP-glucuronate decarboxylase: rfbB_1 (NCTC12852_00609).
Step 3: UDP-D-xylose <=> UDP-L-arabinose. Reaction R01473.

Further reactions:
- trans-Hexadec-2-enoyl-CoA <=> (S)-3-Hydroxyhexadecanoyl-CoA. (S)-3-Hydroxyhexadecanoyl-CoA <=> trans-Hexadec-2-enoyl-CoA + H2O (R04738, EC 4.2.1.17). Catalysed by enoyl-CoA hydratase: echA8_1 (NCTC12852_00010).
- trans-Tetradec-2-enoyl-CoA <=> (S)-3-Hydroxytetradecanoyl-CoA. (S)-3-Hydroxytetradecanoyl-CoA <=> trans-Tetradec-2-enoyl-CoA + H2O (R04740, EC 4.2.1.17). Catalysed by enoyl-CoA hydratase: echA8_1.
